Gut microbiome atlas model msp_0048: Cyanoamino acid metabolism
Organism: [Eubacterium] sp. CAG:38 (metagenomic species pangenome msp_0048)
5 reactions.
The model file names no subsystems; reactions are grouped by the subsystem or pathway that their identifiers have in BiGG, VMH, KEGG or MetaCyc, so a group may be only a fragment of its pathway.

- NH3 + L-Glutamate => 2 H2O + H+ + 4-Amino-4-cyanobutanoic acid in the cytosol. gamma-Amino-gamma-cyanobutanoate aminohydrolase (EC 3.5.5.1), no gene assigned.
- H2O + (R)-Amygdalin => D-Glucose + (R)-Prunasin in the cytosol. amygdalin beta-glucosidase (EC 3.2.1.117), no gene assigned.
- H2O + (R)-Prunasin => D-Glucose + Mandelonitrile in the cytosol. (R)-Prunasin beta-D-glucohydrolase (EC 3.2.1.118), no gene assigned.
- NH3 + Alanine => 2 H2O + H+ + alpha-Aminopropiononitrile in the cytosol. alpha-Aminopropiononitrile aminohydrolase (EC 3.5.5.1), no gene assigned.
- NH3 + L-Alanine => 2 H2O + H+ + alpha-Aminopropiononitrile in the cytosol. nitrilase (EC 3.5.5.1), no gene assigned.